Xenobiotics metabolism in Escherichia coli DEC13D
Subsystem of AGORA2 Escherichia coli DEC13D, a genome-scale metabolic model of Escherichia coli DEC13D, version 2.01. It holds 34 reactions and 38 genes.

1. 2-Aryl-2-methylmalonate carboxy-lyase (AMMCL)
   2-Aryl-2-methylmalonate + H+ <=> 2-Arylpropionate + CO2  (cytosol)
   Genes: WP_001283499.1 or BE23_RS10575

2. alcophosphamide:NAD+ oxidoreductase (APOR)
   Aldophosphamide + H+ + NADH <=> Alcophosphamide + NAD+  (cytosol)
   Genes: BE23_RS03260 or BE23_RS16630 or WP_000737353.1 or BE23_RS04730 or WP_001345756.1 or BE23_RS21380 or BE23_RS00820

3. 2-carboxybenzaldehyde dehydrogenase (CBZALDDH)
   H2O + NAD+ + o-Formylbenzoic acid <=> 2 H+ + NADH + Phthalate  (cytosol)
   Genes: WP_000799956.1 or BE23_RS05530 or WP_001289162.1

4. Cyclohexylamine:oxygen oxidoreductase (deaminating) (CHAOR)
   Cyclohexylamine + H2O + O2 => Cyclohexanone + Hydrogen peroxide + Ammonium  (cytosol)
   Genes: WP_001094499.1 or BE23_RS09625

5. (1-Hydroxycyclohexan-1-yl)acetyl-CoA cyclohexanone-lyase (HCHACHL)
   (1-Hydroxycyclohexan-1-yl)acetyl-CoA <=> Acetyl-CoA + Cyclohexanone + H+  (cytosol)
   Genes: BE23_RS21260 or WP_001013499.1

6. cis-3-Chloro-2-propene-1-ol:NAD+ oxidoreductase (CLPOR)
   cis-3-Chloro-2-propene-1-ol + NAD+ <=> cis-3-Chloroallyl aldehyde + H+ + NADH  (cytosol)
   Genes: WP_000737353.1 or BE23_RS16630 or BE23_RS04730 or WP_001345756.1 or BE23_RS00820 or BE23_RS21380 or BE23_RS03260

7. Cephalosporin-C acetylhdrolase (CSPRNAH)
   Cephalosporin C + H2O <=> Acetate + Deacetylcephalosporin C + H+  (cytosol)
   Genes: WP_001296987.1

8. Dichloromethane chloride-lyase (chloride-hydrolysing) (DCMTHCL)
   Dichloromethane + H2O <=> 2 Hydrochloric Acid + formaldehyde  (cytosol)
   Genes: WP_000281681.1 or BE23_RS07250 or BE23_RS03625

9. formaldehyde:NAD+ oxidoreductase (mycothiol-formylating) (FALDOR)
   formaldehyde + Mycothiol + NAD+ <=> H+ + NADH + S-Formylmycothiol  (cytosol)
   Genes: WP_001289162.1 or BE23_RS05530 or WP_000799956.1

10. 5,6-dihydro-5-fluorouracil amidohydrolase (DHFUAH)
   5,6-Dihydro-5-fluorouracil + H2O <=> alpha-Fluoro-beta-ureidopropionic acid + H+  (cytosol)
   Genes: BE23_RS01355

11. 5-deoxy-5-fluorocytidine aminohydrolase (DOFCAH)
   5-Deoxy-5-fluorocytidine + H2O + H+ <=> 5-Deoxy-5-fluorouridine + Ammonium  (cytosol)
   Genes: BE23_RS20415

12. N-Formimino-L-aspartate iminohydrolase (FASPIH)
   H2O + N-Formimino-L-aspartate <=> N-Formyl-L-aspartate + Ammonium  (cytosol)
   Genes: BE23_RS20475

13. ATP:5-fluorodeoxyuridine 5-phosphotransferase (FDOUPT)
   5-Fluorodeoxyuridine + ATP <=> 5-Fluorodeoxyuridine monophosphate + ADP  (cytosol)
   Genes: WP_001240703.1

14. ATP:5-fluorouridine 5-phosphotransferase (FUDNPT)
   5-Fluorouridine + ATP <=> 5-Fluorouridine monophosphate + ADP  (cytosol)
   Genes: WP_000808376.1 or BE23_RS08635

15. 5-fluorouridine monophosphate:diphosphate phospho-alpha-D-ribosyl-transferase (FUMNPRT)
   5-Fluorouracil + H+ + 5-Phospho-alpha-D-ribose 1-diphosphate <=> 5-Fluorouridine monophosphate + Diphosphate  (cytosol)
   Genes: BE23_RS10810 or WP_000334218.1

16. ATP:guanidinoethyyl-methyl-phosphate phosphotransferase (GEMPPT)
   ATP + Guanidinoethyl methyl phosphate <=> ADP + H+ + N-Phosphoguanidinoethyl methyl phosphate  (cytosol)
   Genes: BE23_RS09985 or WP_000529576.1

17. 4-Hydroxybenzoylformate carboxy-lyase (HBZLFCL)
   4-Hydroxybenzoylformate + H+ <=> 4-Hydroxybenzaldehyde (iJN746) + CO2  (cytosol)
   Genes: BE23_RS14025

18. Trichloroethanol:NAD+ Oxidoreductase (HMR_7038), EC 1.1.1.1
   Chloral Hydrate + H+ + NADH => Trichloroethanol + H2O + NAD+  (cytosol)
   Genes: BE23_RS03260 or WP_000737353.1 or BE23_RS16630 or BE23_RS21380 or BE23_RS00820 or WP_001345756.1 or BE23_RS04730

19. 4-Hydroxymethylsalicylaldehyde: NAD+ Oxidoreductase (HMSALDOR)
   2-Hydroxy-4-hydroxymethyl-benzaldehyde + H2O + NAD+ <=> 4-Hydroxymethylsalicylate + 2 H+ + NADH  (cytosol)
   Genes: WP_001289162.1 or WP_000799956.1 or BE23_RS05530

20. 1-Hydroxy-2-naphthaldehyde: NAD+ Oxidoreductase (HNALDOR)
   1-Hydroxy-2-naphthaldehyde + H2O + NAD+ <=> 1-Hydroxy-2-naphthoate + 2 H+ + NADH  (cytosol)
   Genes: BE23_RS05530 or WP_000799956.1 or WP_001289162.1

21. 2-hydroxy-6-oxocyclohexane-1-carbonyl-CoA hydrolase (decyclizing) (HOCHCCOAH)
   6-Oxo-2-hydroxycyclohexane-1-carboxyl-CoA + H2O <=> 3-Hydroxypimelyl-CoA + H+  (cytosol)
   Genes: WP_000419080.1 or BE23_RS11850 or BE23_RS21245

22. 4-hydroxy-5-phenyltetrahydro-1,3-oxazin-2-one:NAD+ oxidoreductase (HPTHOOR)
   4-Hydroxy-5-phenyltetrahydro-1,3-oxazin-2-one + NAD+ <=> 5-Phenyl-1,3-oxazinane-2,4-dione + H+ + NADH  (cytosol)
   Genes: BE23_RS03260 or WP_000737353.1 or BE23_RS16630 or BE23_RS21380 or BE23_RS00820 or BE23_RS04730 or WP_001345756.1

23. 3-Isopropylbut-3-enoyl-CoA thioesterase (IPBET)
   3-Isopropylbut-3-enoyl-CoA + H2O <=> 3-Isopropylbut-3-enoic acid + CoA + 2 H+  (cytosol)
   Genes: WP_000419080.1 or BE23_RS11850 or BE23_RS21245

24. 2-Ketocyclohexane-1-carboxyl-CoA Hydrolase (KCHCCOAH)
   2-Oxocyclohexane-1-carbonyl-CoA + H2O <=> 2 H+ + Pimeloyl-CoA  (cytosol)
   Genes: BE23_RS11850 or WP_000419080.1 or BE23_RS21245

25. ATP:5-methyldeoxycytidine-5-phosphate phosphotransferase (MDOCPPT)
   ATP + Deoxy-5-methylcytidylate <=> 5-Methyldeoxycytidine diphosphate + ADP  (cytosol)
   Genes: WP_000224573.1

26. 3-Methylsalicylaldehyde: NAD+ Oxidoreductase (MSALDOR)
   H2O + 2-Hydroxy-3-methylbenzaldehyde + NAD+ <=> 3-Methylsalicylate + 2 H+ + NADH  (cytosol)
   Genes: BE23_RS05530 or WP_000799956.1 or WP_001289162.1

27. 1-Naphthaldehyde: NAD+ Oxidoreductase (NPTHALDOR)
   1-Naphthaldehyde + H2O + NAD+ <=> alpha-Naphthoic acid + 2 H+ + NADH  (cytosol)
   Genes: BE23_RS05530 or WP_000799956.1 or WP_001289162.1

28. 2-Naphthaldehyde: NAD+ Oxidoreductase (NPTHLTOR)
   2-Naphthaldehyde + H2O + NAD+ <=> beta-Naphthoic acid + 2 H+ + NADH  (cytosol)
   Genes: WP_001289162.1 or WP_000799956.1 or BE23_RS05530

29. Penicillin hydrolase (PCNH)
   H2O + Penicillin <=> H+ + Penicilloic acid  (cytosol)
   Genes: BE23_RS01355

30. Penicillin G Hydrolase (PNCLNH)
   H2O + Penicillin G => Benzylpenicilloic acid + H+  (cytosol)
   Genes: BE23_RS01355

31. 2-phenyl-1,3-propanediol monocarbamate:NAD+ oxidoreductase (PPDMCOR)
   2-Phenyl-1,3-propanediol monocarbamate + NAD+ <=> 3-Carbamoyl-2-phenylpropionaldehyde + H+ + NADH  (cytosol)
   Genes: WP_000737353.1 or BE23_RS16630 or BE23_RS04730 or WP_001345756.1 or BE23_RS21380 or BE23_RS00820 or BE23_RS03260

32. trans-3-Chloro-2-propene-1-ol:NAD+ oxidoreductase (TCLPOR)
   NAD+ + trans-3-Chloro-2-propene-1-ol <=> H+ + NADH + trans-3-Chloroallyl aldehyde  (cytosol)
   Genes: BE23_RS00820 or BE23_RS21380 or BE23_RS04730 or WP_001345756.1 or BE23_RS16630 or WP_000737353.1 or BE23_RS03260

33. 6-thioinosine 5-monophosphate:NAD+ oxidoreductase (TIMNPOR)
   6-Thioinosine 5-monophosphate + H2O + NAD+ <=> 6-Thioxanthine 5-monophosphate + H+ + NADH  (cytosol)
   Genes: WP_001299507.1

34. ATP:viomycin O-phosphotransferase (VMCNPT)
   ATP + Viomycin <=> ADP + H+ + O-Phosphoviomycin  (cytosol)
   Genes: WP_000002907.1 or BE23_RS02170